# Pyrimidine metabolism - Alteromonas sp. BL110
KEGG pathway alta00240
Organism: Alteromonas sp. BL110 (Prokaryotes > Bacteria > other Gammaproteobacteria > Alteromonas)
Projected from a reference pathway through KEGG orthologs, so not all of it need apply to this organism.
Only part of this genome's gene assignments is listed here.
Class: Metabolism > Nucleotide metabolism

## Reactions
L-Glutamine => Carbamoyl phosphate. 2 ATP + L-Glutamine + HCO3- + H2O <=> 2 ADP + Orthophosphate + L-Glutamate + Carbamoyl phosphate (R00575, EC 6.3.5.5). Catalysed by carbamoyl-phosphate synthase large subunit: D1814_00945.
dTMP => dTDP. ATP + dTMP <=> ADP + dTDP (R02094, EC 2.7.4.9). Catalysed by dTMP kinase: D1814_19010.
Uracil => (Z)-3-Ureidoacrylate peracid. Uracil + Reduced FMN + Oxygen <=> (Z)-3-Ureidoacrylate peracid + FMN (R09936, EC 1.14.99.46). Catalysed by pyrimidine oxygenase: rutA (D1814_10605).
(Z)-3-Ureidoacrylate peracid => (Z)-3-Peroxyaminoacrylate. (Z)-3-Ureidoacrylate peracid + H2O <=> (Z)-3-Peroxyaminoacrylate + Carbamate (R09947, EC 3.5.1.110). Catalysed by ureidoacrylate peracid hydrolase: rutB (D1814_10610).
Aminoacrylate => 3-Oxopropanoate. Aminoacrylate + H2O <=> 3-Oxopropanoate + Ammonia (R09983, EC 3.5.1.-). Catalysed by aminoacrylate hydrolase: rutD (D1814_10620).
dUMP => dUDP. ATP + dUMP <=> ADP + dUDP (R02098, EC 2.7.4.9). Catalysed by dTMP kinase: D1814_19010.
Deoxyuridine => dUMP. ATP + Deoxyuridine <=> ADP + dUMP (R02099, EC 2.7.1.21). Catalysed by thymidine kinase: D1814_13470.
Thymidine => dTMP. ATP + Thymidine <=> ADP + dTMP (R01567, EC 2.7.1.21). Catalysed by thymidine kinase: D1814_13470.
Ureidoacrylate => Aminoacrylate + Carbamate. Ureidoacrylate + H2O <=> Aminoacrylate + Carbamate (R09980, EC 3.5.1.110). Catalysed by ureidoacrylate peracid hydrolase: rutB.
Deoxycytidine => Deoxyuridine. Deoxycytidine + H2O <=> Deoxyuridine + Ammonia (R02485, EC 3.5.4.5). Catalysed by cytidine deaminase: cdd (D1814_17970).
Cytidine => Uridine. Cytidine + H2O <=> Uridine + Ammonia (R01878, EC 3.5.4.5). Catalysed by cytidine deaminase: cdd.
